Microbial metabolism in diverse environments - Salinigranum rubrum (part 2 of 2)
KEGG pathway srub01120
Organism: Salinigranum rubrum (Prokaryotes > Archaea > Methanobacteriota > Salinigranum)
Genes are placed on KEGG's reference pathway by orthology. The organism may not use every step.

Further reactions
  D-Altronate <=> 2-Dehydro-3-deoxy-D-gluconate. D-Altronate <=> 2-Dehydro-3-deoxy-D-gluconate + H2O (R01540, EC 4.2.1.7). Catalysed by altronate dehydratase small subunit: C2R22_00780; altronate dehydratase large subunit: C2R22_00775, C2R22_00785.
  (S)-Malate <=> Pyruvate + CO2. (S)-Malate + NADP+ <=> Pyruvate + CO2 + NADPH + H+ (R00216, EC 1.1.1.40). Catalysed by malate dehydrogenase (oxaloacetate-decarboxylating)(NADP+): C2R22_14165, C2R22_14870.
  3'-Phosphoadenylyl sulfate <=> Sulfite. Thioredoxin + 3'-Phosphoadenylyl sulfate <=> Thioredoxin disulfide + Sulfite + Adenosine 3',5'-bisphosphate (R02021, EC 1.8.4.8). Catalysed by phosphoadenosine phosphosulfate reductase: C2R22_06955, C2R22_06960.
  2-Oxo-2,3-dihydrofuran-5-acetate <=> 3-Oxoadipate. 2-Oxo-2,3-dihydrofuran-5-acetate + H2O <=> 3-Oxoadipate (R02991, EC 3.1.1.24). Catalysed by 3-oxoadipate enol-lactonase: C2R22_18630.
  Ectoine <=> N(alpha)-Acetyl-L-2,4-diaminobutyrate. Ectoine + H2O <=> N(alpha)-Acetyl-L-2,4-diaminobutyrate (R09800, EC 3.5.4.44). Catalysed by ectoine hydrolase: C2R22_00565.
  Benzyl alcohol <=> Benzaldehyde. Benzyl alcohol + NAD+ <=> Benzaldehyde + NADH + H+ (R01763, EC 1.1.1.90). Catalysed by aryl-alcohol dehydrogenase: C2R22_17680.
  4,5-Dihydroxyphthalate <=> 3,4-Dihydroxybenzoate. 4,5-Dihydroxyphthalate <=> 3,4-Dihydroxybenzoate + CO2 (R01635, EC 4.1.1.55). Catalysed by 4,5-dihydroxyphthalate decarboxylase: C2R22_03385.
  Nitrite <=> Nitric oxide. Nitric oxide + H2O + Ferricytochrome c <=> Nitrite + Ferrocytochrome c + H+ (R00783, EC 1.7.2.1). Catalysed by nitrite reductase (NO-forming): nirK (C2R22_01020), nirK (C2R22_12205).
  Nitrite <=> Nitric oxide. Nitric oxide + H2O + Oxidized azurin <=> Nitrite + Reduced azurin + H+ (R00785, EC 1.7.2.1). Catalysed by nitrite reductase (NO-forming): nirK.
  Thiosulfate <=> Tetrathionate. 2 Thiosulfate + Decylubiquinone <=> Tetrathionate + Decylubiquinol (R07177, EC 1.8.5.2). Catalysed by thiosulfate dehydrogenase (quinone) large subunit: C2R22_04615, C2R22_18230, C2R22_19825, C2R22_22835, C2R22_23455.
  Nitric oxide <=> Nitrous oxide. 2 Nitric oxide + 2 Ferrocytochrome c + 2 H+ <=> Nitrous oxide + 2 Ferricytochrome c + H2O (R00294, EC 1.7.2.5). Catalysed by nitric oxide reductase subunit B: C2R22_12195.
  Acetaldehyde <=> Acetate. Acetaldehyde + NAD+ + H2O <=> Acetate + NADH + H+ (R00710, EC 1.2.1.3). Catalysed by aldehyde dehydrogenase (NAD+): C2R22_04295, C2R22_07570.
  Acetate <=> Acetyl-CoA. ATP + Acetate + CoA <=> ADP + Acetyl-CoA + Orthophosphate (R00229, EC 6.2.1.13). Catalysed by acetate---CoA ligase (ADP-forming): C2R22_03650, C2R22_06330.
  Ethylene glycol <=> Glycolaldehyde. Ethylene glycol + NAD+ <=> Glycolaldehyde + NADH + H+ (R01781, EC 1.1.1.-). Catalysed by glycolaldehyde reductase: C2R22_01365.
  Succinate <=> Succinyl-CoA. Succinyl-CoA + Acetate <=> Acetyl-CoA + Succinate (R10343, EC 2.8.3.18). Catalysed by succinyl-CoA:acetate CoA-transferase: C2R22_10085.
  Pyruvate <=> Phosphoenolpyruvate. ATP + Pyruvate <=> ADP + Phosphoenolpyruvate (R00200, EC 2.7.1.40). Catalysed by pyruvate kinase: pyk (C2R22_05340).
  Phosphoenolpyruvate <=> Enolpyruvoyl-2-diphospho-5'-guanosine. Phosphoenolpyruvate + GTP <=> Enolpyruvoyl-2-diphospho-5'-guanosine + Diphosphate (R12646, EC 2.7.7.105). Catalysed by 2-phospho-L-lactate/phosphoenolpyruvate guanylyltransferase: cofC.
  Enolpyruvoyl-2-diphospho-5'-guanosine + 7,8-Didemethyl-8-hydroxy-5-deazariboflavin <=> Dehydro coenzyme F420-0. Enolpyruvoyl-2-diphospho-5'-guanosine + 7,8-Didemethyl-8-hydroxy-5-deazariboflavin <=> GMP + Dehydro coenzyme F420-0 (R12648, EC 2.7.8.28). Catalysed by LPPG:FO 2-phospho-L-lactate transferase: C2R22_11755.
  Pyruvate <=> Acetyl-CoA. Pyruvate + CoA + NAD+ <=> Acetyl-CoA + CO2 + NADH + H+ (R00209, EC 1.2.1.104). Catalysed by pyruvate dehydrogenase E1 component subunit alpha: pdhA (C2R22_05280), C2R22_14355, pdhA (C2R22_18475), pdhA (C2R22_20400); pyruvate dehydrogenase E1 component subunit beta: C2R22_14350, C2R22_18470, C2R22_20405; dihydrolipoyl dehydrogenase: lpdA (C2R22_20330); pyruvate dehydrogenase E2 component (dihydrolipoyllysine-residue acetyltransferase): C2R22_20410.
  Pyruvate + Succinate semialdehyde <=> 2,4-Dihydroxyhept-2-enedioate. Succinate semialdehyde + Pyruvate <=> 2,4-Dihydroxyhept-2-enedioate (R01647, EC 4.1.2.52). Catalysed by 4-hydroxy-2-oxoheptanedioate aldolase: C2R22_00655.
  Succinate semialdehyde <=> Succinate. Succinate semialdehyde + NAD+ + H2O <=> Succinate + NADH + H+ (R00713, EC 1.2.1.16). Catalysed by succinate-semialdehyde dehydrogenase / glutarate-semialdehyde dehydrogenase: C2R22_14890.
  Succinate semialdehyde <=> Succinate. Succinate semialdehyde + NADP+ + H2O <=> Succinate + NADPH + H+ (R00714, EC 1.2.1.16, 1.2.1.79). Catalysed by succinate-semialdehyde dehydrogenase / glutarate-semialdehyde dehydrogenase: C2R22_14890.
  (S)-3-Hydroxybutanoyl-CoA <=> Acetoacetyl-CoA. (S)-3-Hydroxybutanoyl-CoA + NADP+ <=> Acetoacetyl-CoA + NADPH + H+ (R01976, EC 1.1.1.157). Catalysed by 3-hydroxybutyryl-CoA dehydrogenase: C2R22_08425, C2R22_12720, C2R22_17690.
  L-Glutamate <=> L-Glutamine. 2 L-Glutamate + 2 Oxidized ferredoxin <=> L-Glutamine + 2-Oxoglutarate + 2 Reduced ferredoxin + 2 H+ (R00021, EC 1.4.7.1). Catalysed by glutamate synthase (ferredoxin): C2R22_04850.
  L-Glutamate <=> 2-Oxoglutarate. L-Glutamate + NAD+ + H2O <=> 2-Oxoglutarate + Ammonia + NADH + H+ (R00243, EC 1.4.1.3). Catalysed by glutamate dehydrogenase (NAD(P)+): C2R22_00570, C2R22_08940.
  2-Oxoglutarate <=> Succinyl-CoA. 2-Oxoglutarate + CoA + NAD+ <=> Succinyl-CoA + CO2 + NADH + H+ (R08549, EC 1.2.1.105). Catalysed by dihydrolipoyl dehydrogenase: lpdA.
  4-Aminobutanoate <=> Succinate semialdehyde. 4-Aminobutanoate + 2-Oxoglutarate <=> Succinate semialdehyde + L-Glutamate (R01648, EC 2.6.1.19). Catalysed by 4-aminobutyrate aminotransferase: C2R22_00590, C2R22_12585, C2R22_13385.
  L-Glutamate <=> L-Glutamyl-tRNA(Glu). tRNA(Glu) + L-Glutamate + ATP <=> L-Glutamyl-tRNA(Glu) + Diphosphate + AMP (R05578, EC 6.1.1.17). Catalysed by glutamyl-tRNA synthetase: C2R22_12260.
  L-Glutamyl-tRNA(Glu) <=> (S)-4-Amino-5-oxopentanoate. L-Glutamyl-tRNA(Glu) + NADPH + H+ <=> (S)-4-Amino-5-oxopentanoate + tRNA(Glu) + NADP+ (R04109, EC 1.2.1.70). Catalysed by glutamyl-tRNA reductase: C2R22_16755.
  (S)-4-Amino-5-oxopentanoate <=> 5-Aminolevulinate. 5-Aminolevulinate <=> (S)-4-Amino-5-oxopentanoate (R02272, EC 5.4.3.8). Catalysed by glutamate-1-semialdehyde 2,1-aminomutase: C2R22_20015.
  5-Aminolevulinate <=> Porphobilinogen. 2 5-Aminolevulinate <=> Porphobilinogen + 2 H2O (R00036, EC 4.2.1.24). Catalysed by porphobilinogen synthase: C2R22_19990.
  Porphobilinogen <=> Hydroxymethylbilane. 4 Porphobilinogen + H2O <=> Hydroxymethylbilane + 4 Ammonia (R00084, EC 2.5.1.61). Catalysed by hydroxymethylbilane synthase: hemC (C2R22_20035).
  Isocitrate <=> Glyoxylate. Isocitrate <=> Succinate + Glyoxylate (R00479, EC 4.1.3.1). Catalysed by isocitrate/methylisocitrate lyase: C2R22_18875.
  3-Phospho-D-glycerate <=> 3-Phosphonooxypyruvate. 3-Phospho-D-glycerate + NAD+ <=> 3-Phosphonooxypyruvate + NADH + H+ (R01513, EC 1.1.1.95). Catalysed by D-3-phosphoglycerate dehydrogenase / 2-oxoglutarate reductase: C2R22_00795, C2R22_00820, C2R22_03470, C2R22_06705, C2R22_20360.
  Glycerone phosphate <=> Methylglyoxal. Glycerone phosphate <=> Methylglyoxal + Orthophosphate (R01016, EC 4.2.3.3). Catalysed by methylglyoxal synthase: C2R22_04825.
  D-Fructose 6-phosphate <=> D-Fructose 1,6-bisphosphate. ADP + D-Fructose 6-phosphate <=> AMP + D-Fructose 1,6-bisphosphate (R05805, EC 2.7.1.146). Catalysed by ADP-dependent phosphofructokinase/glucokinase: C2R22_19410.
  D-Ribose 5-phosphate <=> 5-Phospho-alpha-D-ribose 1-diphosphate. ATP + D-Ribose 5-phosphate <=> AMP + 5-Phospho-alpha-D-ribose 1-diphosphate (R01049, EC 2.7.6.1). Catalysed by ribose-phosphate pyrophosphokinase: C2R22_19200.
  Hydrogen sulfide + O-Acetyl-L-serine <=> Acetate + L-Cysteine. O-Acetyl-L-serine + Hydrogen sulfide <=> L-Cysteine + Acetate (R00897, EC 2.5.1.47). Catalysed by cysteine synthase: C2R22_10245.
  L-Serine <=> 5,10-Methylenetetrahydromethanopterin. L-Serine + 5,6,7,8-Tetrahydromethanopterin <=> 5,10-Methylenetetrahydromethanopterin + Glycine + H2O (R09099, EC 2.1.2.1). Catalysed by glycine hydroxymethyltransferase: C2R22_12640.
  2-Phospho-D-glycerate <=> 3-Phospho-D-glycerate (R01518, EC 5.4.2.11, 5.4.2.12). Catalysed by 2,3-bisphosphoglycerate-independent phosphoglycerate mutase: C2R22_14310; 2,3-bisphosphoglycerate-dependent phosphoglycerate mutase: C2R22_19290.
  Formate <=> CO2. Formate + Coenzyme F420 <=> CO2 + Reduced coenzyme F420 (R10797, EC 1.17.98.3). Catalysed by formate dehydrogenase (coenzyme F420) alpha subunit: C2R22_06085.
  2,3-Dihydroxytoluene <=> 2-Hydroxy-6-keto-2,4-heptadienoate. 2,3-Dihydroxytoluene + Oxygen <=> 2-Hydroxy-6-keto-2,4-heptadienoate (R04089, EC 1.13.11.2). Catalysed by catechol 2,3-dioxygenase: C2R22_04815.
  (2R,3S)-2,3-Dimethylmalate <=> Pyruvate. (2R,3S)-2,3-Dimethylmalate <=> Propanoate + Pyruvate (R01355, EC 4.1.3.32). Catalysed by 2,3-dimethylmalate lyase: C2R22_03360.
  Formaldehyde <=> Formate. Formaldehyde + NAD+ + H2O <=> Formate + NADH + H+ (R00604, EC 1.2.1.46). Catalysed by glutathione-independent formaldehyde dehydrogenase: C2R22_09675.
  Coenzyme F420 <=> Reduced coenzyme F420. Coenzyme F420 + Hydrogen <=> Reduced coenzyme F420 (R03025, EC 1.12.98.1). Catalysed by coenzyme F420 hydrogenase subunit beta: C2R22_17210.
  L-Aspartate 4-semialdehyde <=> (2S,4S)-4-Hydroxy-2,3,4,5-tetrahydrodipicolinate. L-Aspartate 4-semialdehyde + Pyruvate <=> (2S,4S)-4-Hydroxy-2,3,4,5-tetrahydrodipicolinate + H2O (R10147, EC 4.3.3.7). Catalysed by 4-hydroxy-tetrahydrodipicolinate synthase: C2R22_07090, C2R22_08735, C2R22_24400.
  5-Hydroxyectoine <=> (2S,3S)-2-Acetamido-3-hydroxy-4-aminobutyrate. 5-Hydroxyectoine + H2O <=> (2S,3S)-2-Acetamido-3-hydroxy-4-aminobutyrate (R13638, EC 3.5.4.44). Catalysed by ectoine hydrolase: C2R22_00565.
  3-Oxopimeloyl-CoA <=> Glutaryl-CoA. 3-Oxopimeloyl-CoA + CoA <=> Glutaryl-CoA + Acetyl-CoA (R05586, EC 2.3.1.16). Catalysed by acetyl-CoA acyltransferase: C2R22_17415.
  Urea <=> HCO3- + Ammonia. Urea + 2 H2O <=> HCO3- + 2 Ammonia (R13420, EC 3.5.1.5). Catalysed by urease subunit alpha: ureC (C2R22_00190); urease subunit gamma: C2R22_00185.
  Ammonia <=> L-Glutamine. ATP + L-Glutamate + Ammonia <=> ADP + Orthophosphate + L-Glutamine (R00253, EC 6.3.1.2). Catalysed by glutamine synthetase: glnA (C2R22_19245).
  (S)-Allantoin <=> (R)(-)-Allantoin (R03925, EC 5.1.99.3). Catalysed by allantoin racemase: C2R22_10075.
  Acrylic acid <=> Propenoyl-CoA. Acetyl-CoA + Acrylic acid <=> Acetate + Propenoyl-CoA (R05509, EC 2.8.3.12). Catalysed by glutaconate CoA-transferase, subunit A: C2R22_17750; glutaconate CoA-transferase, subunit B: C2R22_17755.
  Acrylic acid <=> Acrylamide. Acrylic acid + Ammonia <=> Acrylamide + H2O (R05551, EC 3.5.1.4). Catalysed by amidase: C2R22_00885, C2R22_03220, C2R22_20285.
  Hydrogen sulfide <=> Polysulfide. n Hydrogen sulfide + n Quinone <=> Polysulfide + n Hydroquinone (R10152, EC 1.8.5.4). Catalysed by sulfide:quinone oxidoreductase: C2R22_19885.
  Hydrogen sulfide <=> Sulfur. Hydrogen sulfide + NAD+ <=> Sulfur + NADH + H+ (R10419, EC 1.8.1.18). Catalysed by CoA-dependent NAD(P)H sulfur oxidoreductase: C2R22_18425.
  Hydrogen sulfide <=> Sulfur. Hydrogen sulfide + NADP+ <=> Sulfur + NADPH + H+ (R10438, EC 1.8.1.18). Catalysed by CoA-dependent NAD(P)H sulfur oxidoreductase: C2R22_18425.
  Methanethiol <=> Hydrogen sulfide. Methanethiol + Oxygen + H2O <=> Hydrogen sulfide + Formaldehyde + Hydrogen peroxide (R01851, EC 1.8.3.4). Catalysed by methanethiol oxidase: C2R22_12360.
  Anthranilate <=> Anthraniloyl-CoA. ATP + Anthranilate + CoA <=> AMP + Diphosphate + Anthraniloyl-CoA (R00982, EC 6.2.1.32). Catalysed by 2-aminobenzoate-CoA ligase: C2R22_17760.
  Thiosulfate <=> Sulfite. Thiosulfate + Cyanide ion <=> Sulfite + Thiocyanate (R01931, EC 2.8.1.1). Catalysed by thiosulfate/3-mercaptopyruvate sulfurtransferase: C2R22_20940, C2R22_20945.
  Parapyruvate <=> Pyruvate. Parapyruvate <=> 2 Pyruvate (R00008, EC 4.1.3.17). Catalysed by 4-hydroxy-4-methyl-2-oxoglutarate aldolase: C2R22_19630.
  UDP-glucose <=> UDP-glucuronate. UDP-glucose + H2O + 2 NAD+ <=> UDP-glucuronate + 2 NADH + 2 H+ (R00286, EC 1.1.1.22). Catalysed by UDPglucose 6-dehydrogenase: C2R22_09335.
  4-Carboxy-4-hydroxy-2-oxoadipate <=> Pyruvate + Oxaloacetate. 4-Carboxy-4-hydroxy-2-oxoadipate <=> Oxaloacetate + Pyruvate (R00350, EC 4.1.3.17). Catalysed by 4-hydroxy-4-methyl-2-oxoglutarate aldolase: C2R22_19630.
  O-Phospho-L-serine <=> L-Serine. O-Phospho-L-serine + H2O <=> L-Serine + Orthophosphate (R00582, EC 3.1.3.3). Catalysed by phosphoserine phosphatase: serB (C2R22_20355).
  D-Fructose <=> D-Fructose 1-phosphate. ATP + D-Fructose <=> ADP + D-Fructose 1-phosphate (R00866, EC 2.7.1.3). Catalysed by ketohexokinase: C2R22_15080.
  D-Fructose 1-phosphate <=> Glycerone phosphate. D-Fructose 1-phosphate <=> Glycerone phosphate + D-Glyceraldehyde (R02568, EC 4.1.2.13). Catalysed by fructose-bisphosphate aldolase, class II: C2R22_00810, C2R22_08435; fructose-bisphosphate aldolase, class I: C2R22_15160; fructose-bisphosphate aldolase / 2-amino-3,7-dideoxy-D-threo-hept-6-ulosonate synthase: C2R22_04735.
  beta-D-Glucose <=> D-Glucono-1,5-lactone. beta-D-Glucose + NAD+ <=> D-Glucono-1,5-lactone + NADH + H+ (R01520, EC 1.1.1.47). Catalysed by glucose 1-dehydrogenase: C2R22_00760, C2R22_15165.
  beta-D-Glucose <=> D-Glucono-1,5-lactone. beta-D-Glucose + NADP+ <=> D-Glucono-1,5-lactone + NADPH + H+ (R01521, EC 1.1.1.47). Catalysed by glucose 1-dehydrogenase: C2R22_00760, C2R22_15165.
  beta-D-Glucose <=> beta-D-Glucose 6-phosphate. ATP + beta-D-Glucose <=> ADP + beta-D-Glucose 6-phosphate (R01600, EC 2.7.1.2). Catalysed by glucokinase: C2R22_01780.
  beta-D-Glucose <=> beta-D-Glucose 6-phosphate. beta-D-Glucose + ADP <=> beta-D-Glucose 6-phosphate + AMP (R09086, EC 2.7.1.147). Catalysed by ADP-dependent phosphofructokinase/glucokinase: C2R22_19410.
  alpha-D-Glucose <=> alpha-D-Glucose 6-phosphate. ATP + alpha-D-Glucose <=> ADP + alpha-D-Glucose 6-phosphate (R01786, EC 2.7.1.2). Catalysed by glucokinase: C2R22_01780.
  alpha-D-Glucose <=> alpha-D-Glucose 6-phosphate. alpha-D-Glucose + ADP <=> alpha-D-Glucose 6-phosphate + AMP (R09085, EC 2.7.1.147). Catalysed by ADP-dependent phosphofructokinase/glucokinase: C2R22_19410.
  D-Glucose 1-phosphate <=> alpha-D-Glucose 6-phosphate (R00959, EC 5.4.2.2). Catalysed by phosphomannomutase / phosphoglucomutase: glmM (C2R22_20720).
  Benzoyl phosphate <=> Benzoate. Benzoyl phosphate + H2O <=> Benzoate + Orthophosphate (R01421, EC 3.6.1.7). Catalysed by acylphosphatase: C2R22_08550.
  Pyridoxine <=> Pyridoxal. Pyridoxine + NADP+ <=> Pyridoxal + NADPH + H+ (R01708, EC 1.1.1.65). Catalysed by pyridoxine 4-dehydrogenase: C2R22_18155.
  O-Phospho-L-homoserine <=> L-Threonine. O-Phospho-L-homoserine + H2O <=> L-Threonine + Orthophosphate (R01466, EC 4.2.3.1). Catalysed by threonine synthase: C2R22_01420, C2R22_05265.
  L-Threonine <=> Glycine. L-Threonine <=> Glycine + Acetaldehyde (R00751, EC 4.1.2.48). Catalysed by threonine aldolase: C2R22_18740.
  L-Homoserine <=> L-Aspartate 4-semialdehyde. L-Homoserine + NAD+ <=> L-Aspartate 4-semialdehyde + NADH + H+ (R01773, EC 1.1.1.3). Catalysed by homoserine dehydrogenase: C2R22_02025.
  L-Homoserine <=> L-Aspartate 4-semialdehyde. L-Homoserine + NADP+ <=> L-Aspartate 4-semialdehyde + NADPH + H+ (R01775, EC 1.1.1.3). Catalysed by homoserine dehydrogenase: C2R22_02025.
  (S)-Lactate <=> Pyruvate. (S)-Lactate + NAD+ <=> Pyruvate + NADH + H+ (R00703, EC 1.1.1.27). Catalysed by L-lactate dehydrogenase: C2R22_02710.
  N-Succinyl-LL-2,6-diaminoheptanedioate <=> LL-2,6-Diaminoheptanedioate. N-Succinyl-LL-2,6-diaminoheptanedioate + H2O <=> Succinate + LL-2,6-Diaminoheptanedioate (R02734, EC 3.5.1.18). Catalysed by succinyl-diaminopimelate desuccinylase: C2R22_07065.
  LL-2,6-Diaminoheptanedioate <=> meso-2,6-Diaminoheptanedioate (R02735, EC 5.1.1.7). Catalysed by diaminopimelate epimerase: dapF (C2R22_07070).
  meso-2,6-Diaminoheptanedioate <=> L-Lysine. meso-2,6-Diaminoheptanedioate <=> L-Lysine + CO2 (R00451, EC 4.1.1.20). Catalysed by diaminopimelate decarboxylase: lysA (C2R22_07075).
  D-Fructose <=> D-Fructose 1-phosphate. Protein N(pi)-phospho-L-histidine + D-Fructose <=> Protein histidine + D-Fructose 1-phosphate (R03232, EC 2.7.1.202). Catalysed by fructose PTS system EIIA component: C2R22_09120, C2R22_15330; fructose PTS system EIIB component: C2R22_09110; fructose PTS system EIIBC or EIIC component: C2R22_09125, C2R22_15325.
  2-Carboxy-2,5-dihydro-5-oxofuran-2-acetate <=> 2-Oxo-2,3-dihydrofuran-5-acetate. 2-Carboxy-2,5-dihydro-5-oxofuran-2-acetate <=> 2-Oxo-2,3-dihydrofuran-5-acetate + CO2 (R03470, EC 4.1.1.44). Catalysed by 4-carboxymuconolactone decarboxylase: C2R22_15045.
  7-Methyl-3-oxo-6-octenoyl-CoA <=> 5-Methylhex-4-enoyl-CoA + Acetyl-CoA. 7-Methyl-3-oxo-6-octenoyl-CoA + CoA <=> 5-Methylhex-4-enoyl-CoA + Acetyl-CoA (R08091, EC 2.3.1.16). Catalysed by acetyl-CoA acyltransferase: C2R22_17415.
  5-Methyl-3-oxo-4-hexenoyl-CoA <=> 3-Methylcrotonyl-CoA. 5-Methyl-3-oxo-4-hexenoyl-CoA + CoA <=> 3-Methylcrotonyl-CoA + Acetyl-CoA (R08095, EC 2.3.1.16). Catalysed by acetyl-CoA acyltransferase: C2R22_17415.
  4-Hydroxyphenylglyoxylate <=> 4-Hydroxybenzaldehyde. 4-Hydroxyphenylglyoxylate <=> 4-Hydroxybenzaldehyde + CO2 (R02672, EC 4.1.1.7). Catalysed by benzoylformate decarboxylase: C2R22_11935.
  2,3,4,5-Tetrahydrodipicolinate <=> (2S,4S)-4-Hydroxy-2,3,4,5-tetrahydrodipicolinate. 2,3,4,5-Tetrahydrodipicolinate + NAD+ + H2O <=> (2S,4S)-4-Hydroxy-2,3,4,5-tetrahydrodipicolinate + NADH + H+ (R04198, EC 1.17.1.8). Catalysed by 4-hydroxy-tetrahydrodipicolinate reductase: dapB (C2R22_07085).
  2,3,4,5-Tetrahydrodipicolinate <=> (2S,4S)-4-Hydroxy-2,3,4,5-tetrahydrodipicolinate. 2,3,4,5-Tetrahydrodipicolinate + NADP+ + H2O <=> (2S,4S)-4-Hydroxy-2,3,4,5-tetrahydrodipicolinate + NADPH + H+ (R04199, EC 1.17.1.8). Catalysed by 4-hydroxy-tetrahydrodipicolinate reductase: dapB.
  Protoanemonin <=> cis-Acetylacrylate. Protoanemonin + H2O <=> cis-Acetylacrylate (R05510, EC 3.1.1.45). Catalysed by carboxymethylenebutenolidase: C2R22_03425, C2R22_22075.
  2,3,4,5-Tetrahydrodipicolinate <=> N-Succinyl-2-L-amino-6-oxoheptanedioate. Succinyl-CoA + 2,3,4,5-Tetrahydrodipicolinate + H2O <=> CoA + N-Succinyl-2-L-amino-6-oxoheptanedioate (R04365, EC 2.3.1.117). Catalysed by 2,3,4,5-tetrahydropyridine-2,6-dicarboxylate N-succinyltransferase: C2R22_07080.
  cis-4-Carboxymethylenebut-2-en-4-olide <=> 2-Maleylacetate. cis-4-Carboxymethylenebut-2-en-4-olide + H2O <=> 2-Maleylacetate (R03893, EC 3.1.1.45). Catalysed by carboxymethylenebutenolidase: C2R22_03425, C2R22_22075.
  3-Sulfocatechol <=> 2-Hydroxymuconate. 3-Sulfocatechol + Oxygen + H2O <=> 2-Hydroxymuconate + Sulfite (R07795, EC 1.13.11.2). Catalysed by catechol 2,3-dioxygenase: C2R22_04815.
  Chloroacetaldehyde <=> Chloroacetic acid. Chloroacetaldehyde + NAD+ + H2O <=> Chloroacetic acid + NADH + H+ (R05286, EC 1.2.1.3). Catalysed by aldehyde dehydrogenase (NAD+): C2R22_04295, C2R22_07570.
  Chloroacetic acid <=> Glycolate. Chloroacetic acid + H2O <=> Glycolate + Hydrochloric acid (R05287, EC 3.8.1.2). Catalysed by 2-haloacid dehalogenase: C2R22_05525.
  trans-3-Chloroallyl aldehyde <=> trans-3-Chloroacrylic acid. trans-3-Chloroallyl aldehyde + H2O <=> trans-3-Chloroacrylic acid + 2 H+ (R05237, EC 1.2.1.3). Catalysed by aldehyde dehydrogenase (NAD+): C2R22_04295, C2R22_07570.
  cis-3-Chloroallyl aldehyde <=> cis-3-Chloroacrylic acid. cis-3-Chloroallyl aldehyde + H2O <=> cis-3-Chloroacrylic acid + 2 H+ (R05238, EC 1.2.1.3). Catalysed by aldehyde dehydrogenase (NAD+): C2R22_04295, C2R22_07570.
  4-Hydroxyphthalate <=> 3-Hydroxybenzoate. 4-Hydroxyphthalate <=> 3-Hydroxybenzoate + CO2 (R05375, EC 4.1.1.55). Catalysed by 4,5-dihydroxyphthalate decarboxylase: C2R22_03385.
  3-Vinylcatechol <=> 2-Hydroxy-6-oxoocta-2,4,7-trienoate. 3-Vinylcatechol + Oxygen <=> 2-Hydroxy-6-oxoocta-2,4,7-trienoate (R05404, EC 1.13.11.2). Catalysed by catechol 2,3-dioxygenase: C2R22_04815.
  Benzoylacetyl-CoA <=> Benzoyl-CoA. Benzoylacetyl-CoA + CoA <=> Benzoyl-CoA + Acetyl-CoA (R05506, EC 2.3.1.16). Catalysed by acetyl-CoA acyltransferase: C2R22_17415.
  4-Chlorocatechol <=> 5-Chloro-2-hydroxymuconic semialdehyde. 4-Chlorocatechol + Oxygen <=> 5-Chloro-2-hydroxymuconic semialdehyde (R05406, EC 1.13.11.2). Catalysed by catechol 2,3-dioxygenase: C2R22_04815.
  cis-2-Chloro-4-carboxymethylenebut-2-en-1,4-olide <=> 2-Chloromaleylacetate. cis-2-Chloro-4-carboxymethylenebut-2-en-1,4-olide + H2O <=> 2-Chloromaleylacetate (R05511, EC 3.1.1.45). Catalysed by carboxymethylenebutenolidase: C2R22_03425, C2R22_22075.
  trans-4-Carboxymethylenebut-2-en-4-olide <=> 2-Maleylacetate. trans-4-Carboxymethylenebut-2-en-4-olide + H2O <=> 2-Maleylacetate (R06838, EC 3.1.1.45). Catalysed by carboxymethylenebutenolidase: C2R22_03425, C2R22_22075.
  D-Mannonate <=> 2-Dehydro-3-deoxy-D-gluconate. D-Mannonate <=> 2-Dehydro-3-deoxy-D-gluconate + H2O (R05606, EC 4.2.1.8). Catalysed by mannonate dehydratase: C2R22_13055, C2R22_13060.
  2,5-Dichloro-carboxymethylenebut-2-en-4-olide <=> 2,5-Dichloro-4-oxohex-2-enedioate. 2,5-Dichloro-carboxymethylenebut-2-en-4-olide + H2O <=> 2,5-Dichloro-4-oxohex-2-enedioate (R06835, EC 3.1.1.45). Catalysed by carboxymethylenebutenolidase: C2R22_03425, C2R22_22075.
  2-Phenylacetamide <=> Phenylacetic acid. 2-Phenylacetamide + H2O <=> Phenylacetic acid + Ammonia (R02540, EC 3.5.1.4). Catalysed by amidase: C2R22_00885, C2R22_03220, C2R22_20285.
  alpha-Oxo-benzeneacetic acid <=> Benzaldehyde. alpha-Oxo-benzeneacetic acid <=> Benzaldehyde + CO2 (R01764, EC 4.1.1.7). Catalysed by benzoylformate decarboxylase: C2R22_11935.
  Benzamide <=> Benzoate. Benzamide + H2O <=> Benzoate + Ammonia (R05590, EC 3.5.1.4). Catalysed by amidase: C2R22_00885, C2R22_03220, C2R22_20285.
  2,4-Diamino-6-nitrotoluene <=> 2,4-Diamino-6-hydroxylaminotoluene (R08034, EC 1.2.7.1). Catalysed by pyruvate ferredoxin oxidoreductase alpha subunit: C2R22_08315; pyruvate ferredoxin oxidoreductase beta subunit: C2R22_08310.
  5-Fluoromuconolactone <=> 2-Maleylacetate. 5-Fluoromuconolactone + H2O <=> 2-Maleylacetate + Hydrofluoric acid (R08120, EC 3.1.1.45). Catalysed by carboxymethylenebutenolidase: C2R22_03425, C2R22_22075.
  4-Fluoromuconolactone <=> 2-Maleylacetate. 4-Fluoromuconolactone + H2O <=> 2-Maleylacetate + Hydrofluoric acid (R08121, EC 3.1.1.45). Catalysed by carboxymethylenebutenolidase: C2R22_03425, C2R22_22075.
  2,3,5-Trichlorodienelactone <=> 2,3,5-Trichloromaleylacetate. 2,3,5-Trichlorodienelactone + H2O <=> 2,3,5-Trichloromaleylacetate (R09136, EC 3.1.1.45). Catalysed by carboxymethylenebutenolidase: C2R22_03425, C2R22_22075.
  3-Chloro-2-methyldienelactone <=> 3-Chloro-2-methylmaleylacetate. 3-Chloro-2-methyldienelactone + H2O <=> 3-Chloro-2-methylmaleylacetate (R09220, EC 3.1.1.45). Catalysed by carboxymethylenebutenolidase: C2R22_03425, C2R22_22075.
  2-Chloro-5-methyl-cis-dienelactone <=> 2-Chloro-5-methylmaleylacetate. 2-Chloro-5-methyl-cis-dienelactone + H2O <=> 2-Chloro-5-methylmaleylacetate (R09222, EC 3.1.1.45). Catalysed by carboxymethylenebutenolidase: C2R22_03425, C2R22_22075.
  3,24-Dioxocholest-4-en-26-oyl-CoA <=> 3-Oxochol-4-en-24-oyl-CoA. 3,24-Dioxocholest-4-en-26-oyl-CoA + CoA <=> 3-Oxochol-4-en-24-oyl-CoA + Propanoyl-CoA (R13467, EC 2.3.1.16). Catalysed by acetyl-CoA acyltransferase: C2R22_17415.
  3,22-Dioxochol-4-en-24-oyl-CoA <=> 3-Oxopregnene-20-carboxyl-CoA. 3,22-Dioxochol-4-en-24-oyl-CoA + CoA <=> 3-Oxopregnene-20-carboxyl-CoA + Acetyl-CoA (R13471, EC 2.3.1.16). Catalysed by acetyl-CoA acyltransferase: C2R22_17415.
  3-[(3aS,4S,5R,7aS)-5-Hydroxy-7a-methyl-1-oxooctahydro-1H-inden-4-yl]-3-oxopropanoyl-CoA <=> (3aS,4S,5R,7aS)-5-Hydroxy-7a-methyl-1-oxooctahydro-1H-indene-4-carboxyl-CoA + Acetyl-CoA. 3-[(3aS,4S,5R,7aS)-5-Hydroxy-7a-methyl-1-oxooctahydro-1H-inden-4-yl]-3-oxopropanoyl-CoA + CoA <=> (3aS,4S,5R,7aS)-5-Hydroxy-7a-methyl-1-oxooctahydro-1H-indene-4-carboxyl-CoA + Acetyl-CoA (R13479, EC 2.3.1.16). Catalysed by acetyl-CoA acyltransferase: C2R22_17415.
  9-Carboxy-6-methyl-3,7-dioxononanoyl-CoA <=> 7-Carboxy-4-methyl-5-oxoheptanoyl-CoA. 9-Carboxy-6-methyl-3,7-dioxononanoyl-CoA + CoA <=> 7-Carboxy-4-methyl-5-oxoheptanoyl-CoA + Acetyl-CoA (R13483, EC 2.3.1.16). Catalysed by acetyl-CoA acyltransferase: C2R22_17415.

Other genes on the map
  C2R22_15950: cupin domain-containing protein [K26933; EC 4.2.99.25]

Modules complete in this genome
  F420 biosynthesis, archaea (M00378)
  Assimilatory nitrate reduction, nitrate => ammonia (M00531)
  CAM (Crassulacean acid metabolism), dark (M00168)
  Semi-phosphorylative Entner-Doudoroff pathway, gluconate => glycerate-3P (M00308)
  Methylcitrate cycle (M00982)
  Sulfur reduction, sulfur => sulfide (M00986)

Related pathways
  Glycolysis / Gluconeogenesis; Citrate cycle (TCA cycle); Pentose phosphate pathway; Pentose and glucuronate interconversions; Fructose and mannose metabolism; Ascorbate and aldarate metabolism; Purine metabolism; Glycine, serine and threonine metabolism; Lysine biosynthesis; Lysine degradation; Tyrosine metabolism; Phenylalanine metabolism; Chlorocyclohexane and chlorobenzene degradation; Benzoate degradation; Fluorobenzoate degradation; Inositol phosphate metabolism; Pyruvate metabolism; Xylene degradation; Toluene degradation; Polycyclic aromatic hydrocarbon degradation; Chloroalkane and chloroalkene degradation; Aminobenzoate degradation; Glyoxylate and dicarboxylate metabolism; Styrene degradation; Methane metabolism; Carbon fixation by Calvin cycle; Other carbon fixation pathways; Vitamin B6 metabolism; Nicotinate and nicotinamide metabolism; Pinene, camphor and geraniol degradation; Nitrogen metabolism; Sulfur metabolism; Steroid degradation
